# Mismatch repair - Pantoea ananatis AJ13355
KEGG pathway paj03430
Organism: Pantoea ananatis AJ13355 (Prokaryotes > Bacteria > Enterobacteria > Pantoea)
Derived from the reference map by orthology, which does not show that the pathway is active here.
Class: Genetic Information Processing > Replication and repair

[Genes]
sbcB (PAJ_1751): exodeoxyribonuclease I SbcB [K01141; EC 3.1.11.1]
ligA (PAJ_2044): DNA ligase LigA [K01972; EC 6.5.1.2]
yicF (PAJ_3138): DNA ligase YicF [K01972; EC 6.5.1.2]
dnaE (PAJ_0154): DNA polymerase III alpha subunit DnaE [K02337; EC 2.7.7.7]
dnaN (PAJ_3250): DNA polymerase III beta subunit DnaN [K02338; EC 2.7.7.7]
holC (PAJ_3643): DNA polymerase III chi subunit HolC [K02339; EC 2.7.7.7]
holA (PAJ_0449): DNA polymerase III delta subunit HolA [K02340; EC 2.7.7.7]
holB (PAJ_0835): DNA polymerase III delta' subunit HolB [K02341; EC 2.7.7.7]
dnaQ (PAJ_0176): DNA polymerase III epsilon subunit DnaQ [K02342; EC 2.7.7.7]
dnaX (PAJ_0354): DNA polymerase III tau subunit DnaX [K02343; EC 2.7.7.7]
holD (PAJ_3750): DNA polymerase III psi subunit HolD [K02344; EC 2.7.7.7]
holE (PAJ_1499): DNA polymerase III theta subunit HolE [K02345; EC 2.7.7.7]
ssb (PAJ_3432): single-strand binding protein Ssb [K03111]
mutS (PAJ_2314): DNA mismatch repair protein MutS [K03555]
mutL (PAJ_2766): DNA mismatch repair protein MutL [K03572]
mutH (PAJ_2393): DNA mismatch repair protein MutH [K03573]
xseA (PAJ_2138): probable exodeoxyribonuclease VII large subunit XseA [K03601; EC 3.1.11.6]
xseB (PAJ_0304): probable exodeoxyribonuclease VII small subunit XseB [K03602; EC 3.1.11.6]
uvrD (PAJ_3329): DNA helicase II UvrD [K03657; EC 5.6.2.4]
dam (PAJ_2890): DNA adenine methylase Dam [K06223; EC 2.1.1.72]
recJ (PAJ_2404): single-stranded-DNA-specific exonuclease RecJ [K07462; EC 3.1.-.-]
exoX (PAJ_1500): exodeoxyribonuclease X exoX [K10857; EC 3.1.11.-]
